Propanoate metabolism - Psychrobacter sp. SC65A.3
KEGG pathway psye00640
Organism: Psychrobacter sp. SC65A.3 (Prokaryotes > Bacteria > other Gammaproteobacteria > Psychrobacter)
The steps and any description are KEGG's general ones. This genome's genes are matched to them by orthology.
Only part of this genome's gene assignments is listed here.
Class: Metabolism > Carbohydrate metabolism

## Reactions
Propanoyl-CoA <=> Propionyladenylate. Propionyladenylate + CoA <=> AMP + Propanoyl-CoA (R00926, EC 6.2.1.1, 6.2.1.17). Catalysed by acetyl-CoA synthetase: acsA_2 (SC65A3_01681), acs (SC65A3_02348); propionyl-CoA synthetase: acsA_1 (SC65A3_01074).
Propionyladenylate <=> Propanoate. ATP + Propanoate <=> Diphosphate + Propionyladenylate (R01354, EC 6.2.1.1, 6.2.1.17). Catalysed by acetyl-CoA synthetase: acsA_2, acs; propionyl-CoA synthetase: acsA_1.
Succinate <=> Succinyl-CoA. ATP + Succinate + CoA <=> ADP + Orthophosphate + Succinyl-CoA (R00405, EC 6.2.1.5). Catalysed by succinyl-CoA synthetase alpha subunit: sucD (SC65A3_02442); succinyl-CoA synthetase beta subunit: sucC (SC65A3_02443).
